One subsystem of Path2Models BMID000000141067, a genome-scale metabolic model of Actinoplanes missouriensis (strain ATCC 14538 / DSM 43046 / CBS 188.64 / JCM 3121 / NCIMB 12654 / NBRC 102363 / 431): 19 reactions and 24 genes.
The model assigns no subsystems; reactions are grouped by the KEGG pathway of their KEGG reaction, so a group may be only a fragment of its pathway. Arrows are two-way because the pipeline did not curate directions.

- CoA + acetoacetyl-CoA(4-) ⇌ 2 acetyl-CoA(4-) in the intracellular. Acetyl-CoA:acetyl-CoA C-acetyltransferase (EC 2.3.1.16, 2.3.1.9), encoded by AMIS_19320 or AMIS_19400 or AMIS_21660 or AMIS_31070 or AMIS_42110 or AMIS_56270 or AMIS_60610 or AMIS_71680 or AMIS_7750.
- H(+) + pyruvate + D-glyceraldehyde 3-phosphate ⇌ CO(2) + 1-deoxy-D-xylulose 5-phosphate(2-) in the intracellular. 1-Deoxy-D-xylulose-5-phosphate pyruvate-lyase (carboxylating) (EC 2.2.1.7), encoded by AMIS_68420.
- H(+) + NADPH + 1-deoxy-D-xylulose 5-phosphate(2-) ⇌ 2-C-methyl-D-erythritol 4-phosphate(2-) + NADP(+) in the intracellular. 1-Deoxy-D-xylulose-5-phosphate isomeroreductase (EC 1.1.1.267), encoded by AMIS_69970.
- H(+) + diphosphate(3-) + 4-CDP-2-C-methyl-D-erythritol(2-) ⇌ H(+) + 2-C-methyl-D-erythritol 4-phosphate(2-) + CTP(3-) in the intracellular. CTP: 2-C-Methyl-D-erythritol 4-phosphate cytidylyltransferase (EC 2.7.7.60), encoded by AMIS_77520.
- Dimethylallyl diphosphate + H2O + NADP(+) ⇌ H(+) + NADPH + 1-hydroxy-2-methyl-2-(E)-butenyl 4-diphosphate in the intracellular. dimethyallyl diphosphate:NADP+ oxidoreductase (EC 1.17.1.2), encoded by AMIS_74230.
- H(+) + 2-C-methyl-D-erythritol 2,4-cyclic diphosphate(2-) + 2 reduced ferredoxin ⇌ 2 oxidized ferredoxin + H2O + 1-hydroxy-2-methyl-2-(E)-butenyl 4-diphosphate in the intracellular. (E)-4-hydroxy-3-methylbut-2-en-1-yl-diphosphate:oxidized ferredoxin oxidoreductase (hydrating) (EC 1.17.7.1), encoded by AMIS_69950.
- Dimethylallyl diphosphate + H2O + NAD(+) ⇌ H(+) + NADH(2-) + 1-hydroxy-2-methyl-2-(E)-butenyl 4-diphosphate in the intracellular. R08210 (EC 1.17.1.2), encoded by AMIS_74230.
- H2O + NADP(+) + Isopentenyl diphosphate ⇌ H(+) + NADPH + 1-hydroxy-2-methyl-2-(E)-butenyl 4-diphosphate in the intracellular. isopentenyl-diphosphate:NAD(P)+ oxidoreductase (EC 1.17.1.2), encoded by AMIS_74230.
- H2O + NAD(+) + Isopentenyl diphosphate ⇌ H(+) + NADH(2-) + 1-hydroxy-2-methyl-2-(E)-butenyl 4-diphosphate in the intracellular. isopentenyl-diphosphate:NAD+ oxidoreductase (EC 1.17.1.2), encoded by AMIS_74230.
- H(+) + 4-CDP-2-C-methyl-D-erythritol 2-phosphate + ADP ⇌ 4-CDP-2-C-methyl-D-erythritol(2-) + ATP in the intracellular. ATP:4-(Cytidine 5'-diphospho)-2-C-methyl-D-erythritol 2-phosphotransferase (EC 2.7.1.148), encoded by AMIS_75080.
- 4-CDP-2-C-methyl-D-erythritol 2-phosphate ⇌ 2-C-methyl-D-erythritol 2,4-cyclic diphosphate(2-) + CMP in the intracellular. 2-Phospho-4-(cytidine 5'-diphospho)-2-C-methyl-D-erythritol CMP-lyase (cyclizing) (EC 4.6.1.12), encoded by AMIS_77510.
- Dimethylallyl diphosphate ⇌ Isopentenyl diphosphate in the intracellular. Isopentenyl-diphosphate delta3-delta2-isomerase (EC 5.3.3.2), encoded by AMIS_1450 or AMIS_22570.
- Dimethylallyl diphosphate + Isopentenyl diphosphate ⇌ Geranyl diphosphate + diphosphate(3-) in the intracellular. GPPSYN-RXN (EC 2.5.1.1, 2.5.1.10, 2.5.1.29), encoded by AMIS_1470 or AMIS_14770.
- 3 H(+) + Geranyl diphosphate + Isopentenyl diphosphate ⇌ diphosphate(3-) + (2Z,6E)-Farnesyl diphosphate in the intracellular. Z-farnesyl diphosphate synthase (EC 2.5.1.68), encoded by AMIS_74350.
- Geranyl diphosphate + Isopentenyl diphosphate ⇌ diphosphate(3-) + Farnesyl diphosphate in the intracellular. Geranyl-diphosphate:isopentenyl-diphosphate geranyltrans-transferase (EC 2.5.1.1, 2.5.1.10, 2.5.1.29), encoded by AMIS_1470 or AMIS_14770.
- Farnesyl diphosphate + 8 Isopentenyl diphosphate ⇌ 8 diphosphate(3-) + Undecaprenyl diphosphate in the intracellular. (2E,6E)-farnesyl-diphosphate:isopentenyl-diphosphate cistransferase (adding 8 isopentenyl units) (EC 2.5.1.31), encoded by AMIS_11890.
- Farnesyl diphosphate + Isopentenyl diphosphate ⇌ diphosphate(3-) + Geranylgeranyl diphosphate in the intracellular. trans,trans-Farnesyl-diphosphate:isopentenyl-diphosphate farnesyltranstransferase (EC 2.5.1.29), encoded by AMIS_1470 or AMIS_14770.
- Farnesyl diphosphate + 4 Isopentenyl diphosphate ⇌ 4 diphosphate(3-) + all-trans-Heptaprenyl diphosphate in the intracellular. (2E,6E)-farnesyl-diphosphate:isopentenyl-diphosphate farnesyltranstransferase (adding 4 isopentenyl units) (EC 2.5.1.30), encoded by AMIS_2970.
- H2O + S-Farnesyl protein ⇌ a peptide + Protein C-terminal S-farnesyl-L-cysteine in the intracellular. CAAX protease (EC 3.4.22.-, 3.4.24.84), encoded by AMIS_14320.

Genes: AMIS_19320, AMIS_19400, AMIS_21660, AMIS_31070, AMIS_42110, AMIS_56270, AMIS_60610, AMIS_71680, AMIS_7750, AMIS_68420, AMIS_69970, AMIS_77520, AMIS_75080, AMIS_77510, AMIS_69950, AMIS_74230, AMIS_1450, AMIS_22570, AMIS_1470, AMIS_14770, AMIS_74350, AMIS_11890, AMIS_2970, AMIS_14320

Subsystem: Terpenoid backbone biosynthesis